Transport, extracellular in Arthrobacter castelli DSM 16402
Subsystem of EMBL GEMs Arthrobacter castelli DSM 16402, a genome-scale metabolic model of Arthrobacter castelli DSM 16402. It holds 42 reactions and 35 genes.
The model file names no subsystems; reactions are grouped by the subsystem or pathway that their identifiers have in BiGG, VMH, KEGG or MetaCyc, so a group may be only a fragment of its pathway.

1. 4 aminobutyrate reversible transport in via proton symport
   4-Aminobutanoate [extracellular space] + H+ [extracellular space] <=> 4-Aminobutanoate [cytosol] + H+ [cytosol]
   Genes: WP_035768049.1

2. Acetoacetate transport via proton symport
   Acetoacetate [extracellular space] + H+ [extracellular space] <=> Acetoacetate [cytosol] + H+ [cytosol]
   Genes: WP_051298698.1

3. Acetaldehyde reversible transport
   Acetaldehyde [extracellular space] <=> Acetaldehyde [cytosol]
   Genes: none (spontaneous)

4. Acetate reversible transport via proton symport
   Acetate [extracellular space] + H+ [extracellular space] <=> Acetate [cytosol] + H+ [cytosol]

5. 2 oxoglutarate reversible transport via symport
   2-Oxoglutarate [extracellular space] + H+ [extracellular space] <=> 2-Oxoglutarate [cytosol] + H+ [cytosol]
   Genes: WP_051298753.1

6. D arabinose reversible transport
   D Arabinose [extracellular space] <=> D Arabinose [cytosol]

7. L arganine reversible transport via proton symport
   L-Arginine [extracellular space] + H+ [extracellular space] => L-Arginine [cytosol] + H+ [cytosol]
   Genes: WP_051299384.1

8. ARGtiDF
   L-Arginine [extracellular space] <=> L-Arginine [cytosol]
   Genes: WP_026819545.1

9. Butyrate transport via proton symport, reversible
   Butyrate (n-C4:0) [extracellular space] + H+ [extracellular space] <=> Butyrate (n-C4:0) [cytosol] + H+ [cytosol]
   Genes: WP_051298698.1

10. Choline transport via proton symport
   Choline [extracellular space] + H+ [extracellular space] <=> Choline [cytosol] + H+ [cytosol]
   Genes: WP_026818439.1 or WP_051299409.1

11. CO2 transporter via diffusion
   CO2 [extracellular space] <=> CO2 [cytosol]
   Genes: none (spontaneous)

12. Deoxyadenosine transport in via proton symport
   Deoxyadenosine [extracellular space] + H+ [extracellular space] => Deoxyadenosine [cytosol] + H+ [cytosol]
   Genes: WP_051298679.1

13. Deoxycytidine transport in via proton symport
   Deoxycytidine [extracellular space] + H+ [extracellular space] => Deoxycytidine [cytosol] + H+ [cytosol]
   Genes: WP_035768567.1

14. D lactate transport via proton symport
   H+ [extracellular space] + D-Lactate [extracellular space] <=> H+ [cytosol] + D-Lactate [cytosol]
   Genes: WP_026819203.1

15. Ethanolamine transport via diffusion  extracellular
   Ethanolamine [extracellular space] <=> Ethanolamine [cytosol]

16. D-glucose transport in via proton symport
   D-Glucose [extracellular space] + H+ [extracellular space] => D-Glucose [cytosol] + H+ [cytosol]
   Genes: WP_081416743.1

17. Glyceraldehyde facilitated diffusion
   D-Glyceraldehyde [extracellular space] <=> D-Glyceraldehyde [cytosol]
   Genes: WP_026818400.1

18. Glycolate transport via proton symport, reversible
   Glycolate [extracellular space] + H+ [extracellular space] <=> Glycolate [cytosol] + H+ [cytosol]
   Genes: WP_026819203.1

19. Glycerol transport via channel
   Glycerol [cytosol] <=> Glycerol [extracellular space]
   Genes: WP_026818400.1

20. Guanosine transport in via proton symport
   Guanosine [extracellular space] + H+ [extracellular space] => Guanosine [cytosol] + H+ [cytosol]
   Genes: WP_051298679.1

21. Guanine reversible transport via proton symport
   Guanine [extracellular space] + H+ [extracellular space] => Guanine [cytosol] + H+ [cytosol]
   Genes: WP_026820911.1

22. H2O transport via diffusion
   H2O [extracellular space] <=> H2O [cytosol]
   Genes: WP_081416354.1 (can also be spontaneous)

23. H2St
   Hydrogen sulfide [extracellular space] <=> Hydrogen sulfide [cytosol]
   Genes: none (spontaneous)

24. Hypoxanthine reversible transport via proton symport
   H+ [extracellular space] + Hypoxanthine [extracellular space] => H+ [cytosol] + Hypoxanthine [cytosol]
   Genes: WP_026820911.1

25. L-idonate transport via proton symport, reversible, EC 3.6.3
   H+ [extracellular space] + L-Idonate [extracellular space] <=> H+ [cytosol] + L-Idonate [cytosol]
   Genes: WP_026818108.1

26. Potassium reversible transport  via proton symport
   H+ [extracellular space] + Potassium [extracellular space] => H+ [cytosol] + Potassium [cytosol]
   Genes: WP_026819497.1 or WP_035769169.1 or WP_051299539.1 or (WP_026819573.1 and WP_035769169.1)

27. L lactate reversible transport via proton symport
   H+ [extracellular space] + L-Lactate [extracellular space] <=> H+ [cytosol] + L-Lactate [cytosol]
   Genes: WP_026819203.1

28. LYStiDF
   L-Lysine [extracellular space] <=> L-Lysine [cytosol]
   Genes: WP_026819545.1

29. Sodium proton antiporter  HNA is 11
   Sodium [cytosol] + H+ [extracellular space] => H+ [cytosol] + Sodium [extracellular space]
   Genes: WP_026819499.1 or WP_026819500.1 or WP_026819973.1 or WP_035769128.1

30. Ammonia reversible transport
   Ammonium [extracellular space] <=> Ammonium [cytosol]
   Genes: WP_051298393.1 (can also be spontaneous)

31. NMN permease
   NMN [extracellular space] => NMN [cytosol]
   Genes: WP_081416442.1

32. O2 transport  diffusion
   O2 [extracellular space] <=> O2 [cytosol]
   Genes: none (spontaneous)

33. Phosphate reversible transport via symport
   H+ [extracellular space] + Phosphate [extracellular space] <=> H+ [cytosol] + Phosphate [cytosol]
   Genes: WP_026819587.1 or WP_026820889.1

34. Pantothenate reversible transport via proton symport
   H+ [extracellular space] + (R)-Pantothenate [extracellular space] <=> H+ [cytosol] + (R)-Pantothenate [cytosol]
   Genes: WP_026821206.1

35. L proline reversible transport via proton symport
   H+ [extracellular space] + L-Proline [extracellular space] <=> H+ [cytosol] + L-Proline [cytosol]
   Genes: WP_026819115.1 or WP_026819360.1 or WP_026819434.1 or WP_035767934.1

36. Na+/Proline-L symporter
   Sodium [extracellular space] + L-Proline [extracellular space] => Sodium [cytosol] + L-Proline [cytosol]
   Genes: WP_081416507.1

37. Spermidine transport out via proton antiport
   Spermidine [cytosol] + H+ [extracellular space] => H+ [cytosol] + Spermidine [extracellular space]
   Genes: WP_081416384.1

38. Urea transport via facilitate diffusion
   Urea [extracellular space] <=> Urea [cytosol]
   Genes: WP_026818400.1

39. Uridine transport in via proton symport
   H+ [extracellular space] + Uridine [extracellular space] => H+ [cytosol] + Uridine [cytosol]
   Genes: WP_035768567.1

40. Xanthosine transport in via proton symport
   H+ [extracellular space] + Xanthosine [extracellular space] <=> H+ [cytosol] + Xanthosine [cytosol]
   Genes: WP_051298679.1

41. Ornithine transport via diffusion
   Ornithine [extracellular space] <=> Ornithine [cytosol]
   Genes: WP_026819545.1

42. Putrescine/ornithine antiporter
   Ornithine [cytosol] + Putrescine [extracellular space] <=> Putrescine [cytosol] + Ornithine [extracellular space]
   Genes: WP_081416846.1

Genes: WP_035768049.1, WP_051298698.1, WP_051298753.1, WP_051299384.1, WP_026819545.1, WP_026818439.1, WP_051299409.1, WP_051298679.1, WP_035768567.1, WP_026819203.1, WP_081416743.1, WP_026818400.1, WP_026820911.1, WP_081416354.1, WP_026818108.1, WP_026819497.1, WP_035769169.1, WP_051299539.1, WP_026819573.1, WP_026819499.1, WP_026819500.1, WP_026819973.1, WP_035769128.1, WP_051298393.1, WP_081416442.1, WP_026819587.1, WP_026820889.1, WP_026821206.1, WP_026819115.1, WP_026819360.1, WP_026819434.1, WP_035767934.1, WP_081416507.1, WP_081416846.1, WP_081416384.1